Pflur (auz107/DS_Lab): genome-scale metabolic model of an organism or community that the file does not name
File Pflur.mat in the GitHub repository auz107/DS_Lab.
P. fluorescens SBW25 genome-scale model

The model has 1191 reactions, 1002 metabolites and 1139 genes. Metabolites by compartment: cytoplasm 898, extracellular 104.

Subsystems (reactions, genes):
- Transport: 126, 279
- Uptake: 103, 0
- Excretion: 74, 0
- Fatty Acid  Biosynthesis: 62, 21
- Other: 60, 101
- Purine Metabolism: 53, 36
- Glycerophospholipid Metabolism: 44, 11
- Fatty Acid Metabolism: 39, 23
- Porphyrin and Chlorophyll Metabolism: 35, 35
- Valine, leucine and isoleucine degradation: 35, 41
- Pyrimidine Metabolism: 29, 26
- LPS: 27, 23
- Glycine, Serine and threonine metabolism: 26, 50
- Glycolysis: 25, 29
- Phenylalanine Tyrosine Tryptophan Biosynthesis: 25, 36
- Alternate Carbon Metabolism: 24, 26
- Arginine and Proline Metabolism: 24, 35
- Glutamate Metabolism: 20, 35
- Methionine Metabolism: 18, 13
- TCA Cycle: 18, 23
- Histidine Metabolism: 16, 20
- Nicotinate and Nicotinamide: 16, 27
- Pantothenate and CoA Biosynthesis: 16, 20
- Urea cycle/amino group metabolism: 16, 26
- Folate Biosynthesis: 15, 21
- Steroid biosynthesis: 15, 9
- Gluconeogenesis: 14, 22
- Lysine Biosynthesis: 13, 20
- Sulfur Metabolism: 12, 15
- Ubiquinone Biosynthesis: 12, 10
- Vitamin B6 Metabolism: 12, 8
- Alginate Biosynthesis: 10, 15
- Alanine and Aspartate Metabolism: 10, 11
- B-Ketoadipate pathway: 9, 13
- Cell Envelope: 9, 7
- Oxidative Phosphorylation: 9, 44
- Riboflavin Metabolism: 9, 8
- Allantoin Degradation: 8, 5
- Homogentisate Pathway: 8, 9
- 4-hydroxyphenylacetate Degradation: 7, 8
- One Carbon pool by folate: 7, 11
- Pentose Phosphate Pathway: 7, 9
- Peptidoglycan Biosynthesis: 7, 8
- Nitrogen Metabolism: 6, 6
- Thiamine Metabolism: 6, 7
- Aminosugar Metabolism: 5, 4
- Biotin Biosynthesis: 5, 4
- Lysine Metabolism: 5, 4
- Propanoate Metabolism: 5, 6
- Glycolate metabolism: 4, 4
- Ketogluconate Metabolism: 4, 5
- 4-hydroxymandelate Degradation: 3, 2
- Cysteine Metabolism: 3, 7
- Galactonate Degradation: 3, 3
- Indoleacetate Biosynthesis: 3, 4
- Pyruvate Met: 3, 3
- Gallic acid Metabolism: 2, 3
- Growth: 2, 0
- Synthesis and degradation of Ketones Bodies: 2, 4
- Fructose Metabolism: 1, 1
- Glutamate metabolism: 1, 1
- Methane Metabolism: 1, 1
- Nicotinic acid pathway: 1, 1
- Purine metabolism: 1, 1
- Toluene Pathway: 1, 1

Biomass reaction Biomass equation: 0.05 5-methyl-THF + 5e-05 acetyl-CoA + 0.001 AMP + 0.171 ATP + 0.0005 cardiolipin (tetradodecanoyl, n-C12:0) + 0.0005 cardiolipin (tetrahexadecanoyl, n-C16:0) + 0.0005 cardiolipin (tetrahexadec-9-enoyl, n-C16:1) + 0.0005 cardiolipin (tetraoctadecanoyl, n-C18:0) + 0.0005 cardiolipin (tetraoctadec-11-enoyl, n-C18:1) + 6e-06 coenzyme A + 0.0005 cyclopropane phosphatidylethanolamine (dihexadec-9,10-cyclo-anoyl, n-C16:0 cyclo) + 0.0005 cyclopropane phosphatidylethanolamine (dioctadec-11,12-cyclo-anoyl, n-C18:0 cyclo) + 0.0005 cyclopropane phosphatidylglycerol (dihexadec-9,10-cyclo-anoyl, n-C16:0 cyclo) + 0.0005 cyclopropane phosphatidylglycerol (dioctadec-11,12-cyclo-anoyl, n-C18:0 cyclo) + 0.126 CTP + 0.0247 dATP + 0.0254 dCTP + 0.0254 dGTP + 0.0247 dTTP + 1e-05 FAD + 0.582 glycine + 0.203 GTP + 0.0005 heme o + 0.488 L-alanine + 0.281 L-arginine + 0.229 L-asparagine + 0.229 L-aspartate + 0.087 L-cysteine + 0.25 L-glutamate + 0.25 L-glutamine + 0.09 L-histidine + 0.276 L-isoleucine + 0.428 L-leucine + 0.326 L-lysine + 0.146 L-methionine + 0.176 L-phenylalanine + 0.21 L-proline + 0.18759 L-serine + 0.241 L-threonine + 0.054 L-tryptophan + 0.131 L-tyrosine + 0.402 L-valine + 0.00215 NAD+ + 5e-05 NADH + 0.00013 NADP+ + 0.0004 NADPH + 0.0005 phosphatidylethanolamine (didodecanoyl, n-C12:0) + 0.0005 phosphatidylethanolamine (dihexadecanoyl, n-C16:0) + 0.0005 phosphatidylethanolamine (dihexadec-9enoyl, n-C16:1) + 0.0005 phosphatidylethanolamine (dioctadecanoyl, n-C18:0) + 0.0005 phosphatidylethanolamine (dioctadec-11-enoyl, n-C18:1) + 0.028 Peptidoglycan subunit of P.putida KT2440 + 0.0005 Phosphatidylglycerol (didodecanoyl, n-C12:0) + 0.0005 Phosphatidylglycerol (dihexadecanoyl, n-C16:0) + 0.0005 Phosphatidylglycerol (dioctadecanoyl, n-C18:0) + 0.032027 putrescine + 0.0005 siroheme + 3e-06 succinyl-CoA + 0.003 UDP-D-glucose + 0.136 UTP => BIOMASS + 0.7302 diphosphate